One carbon pool by folate - Shewanella putrefaciens 200
KEGG pathway shp00670
Organism: Shewanella putrefaciens 200 (Prokaryotes > Bacteria > other Gammaproteobacteria > Shewanella)
The steps and any description are KEGG's general ones. This genome's genes are matched to them by orthology.
Class: Metabolism > Metabolism of cofactors and vitamins

C1-unit interconversion, prokaryotes (module M00140, complete in this genome)
(1) Tetrahydrofolate <=> 5,10-Methylenetetrahydrofolate. 5,10-Methylenetetrahydrofolate + Glycine + H2O <=> Tetrahydrofolate + L-Serine (R00945, EC 2.1.2.1). Catalysed by glycine hydroxymethyltransferase: Sput200_2918.
(2) 5,10-Methylenetetrahydrofolate <=> 5,10-Methenyltetrahydrofolate. 5,10-Methylenetetrahydrofolate + NADP+ <=> 5,10-Methenyltetrahydrofolate + NADPH (R01220, EC 1.5.1.5). Catalysed by methylenetetrahydrofolate dehydrogenase (NADP+) / methenyltetrahydrofolate cyclohydrolase: Sput200_1500.
(3) 5,10-Methenyltetrahydrofolate <=> 10-Formyltetrahydrofolate. 5,10-Methenyltetrahydrofolate + H2O <=> 10-Formyltetrahydrofolate + H+ (R01655, EC 3.5.4.9). Catalysed by methylenetetrahydrofolate dehydrogenase (NADP+) / methenyltetrahydrofolate cyclohydrolase: Sput200_1500.
(4) 10-Formyltetrahydrofolate <=> Tetrahydrofolate. Tetrahydrofolate + Formate + ATP <=> ADP + Orthophosphate + 10-Formyltetrahydrofolate (R00943, EC 6.3.4.3). Catalysed by formate--tetrahydrofolate ligase: Sput200_3441.

Further reactions
  5-Methyltetrahydrofolate <=> Tetrahydrofolate. 5-Methyltetrahydrofolate + L-Homocysteine <=> Tetrahydrofolate + L-Methionine (R00946, EC 2.1.1.13). Catalysed by 5-methyltetrahydrofolate--homocysteine methyltransferase: Sput200_3070.
  Tetrahydrofolate <=> 5,10-Methylenetetrahydrofolate. [Protein]-S8-aminomethyldihydrolipoyllysine + Tetrahydrofolate <=> Dihydrolipoylprotein + 5,10-Methylenetetrahydrofolate + Ammonia (R04125, EC 2.1.2.10). Catalysed by glycine cleavage system T protein (aminomethyltransferase): Sput200_3345.
  5,10-Methylenetetrahydrofolate <=> Dihydrofolate. dUMP + 5,10-Methylenetetrahydrofolate <=> Dihydrofolate + dTMP (R02101, EC 2.1.1.45). Catalysed by thymidylate synthase: Sput200_1151.
  Dihydrofolate <=> Tetrahydrofolate. Tetrahydrofolate + NAD+ <=> Dihydrofolate + NADH + H+ (R00936, EC 1.5.1.3). Catalysed by dihydrofolate reductase: Sput200_0983; dihydromonapterin reductase / dihydrofolate reductase: Sput200_3351.
  Dihydrofolate <=> Tetrahydrofolate. Tetrahydrofolate + NADP+ <=> Dihydrofolate + NADPH + H+ (R00939, EC 1.5.1.3). Catalysed by dihydrofolate reductase: Sput200_0983; dihydromonapterin reductase / dihydrofolate reductase: Sput200_3351.
  5,10-Methylenetetrahydrofolate => 5-Methyltetrahydrofolate. 5-Methyltetrahydrofolate + NAD+ <=> 5,10-Methylenetetrahydrofolate + NADH + H+ (R07168, EC 1.5.1.54). Catalysed by methylenetetrahydrofolate reductase (NADH): Sput200_0549.
  5,10-Methenyltetrahydrofolate => Folinic acid. Folinic acid <=> 5,10-Methenyltetrahydrofolate + H2O (R02300, EC 2.1.2.10). Catalysed by glycine cleavage system T protein (aminomethyltransferase): Sput200_3345.
  Folinic acid => 5,10-Methenyltetrahydrofolate. ATP + Folinic acid + H+ <=> ADP + Orthophosphate + 5,10-Methenyltetrahydrofolate (R02301, EC 6.3.3.2). Catalysed by 5-formyltetrahydrofolate cyclo-ligase: Sput200_3350.
  5,10-Methenyltetrahydrofolate => Tetrahydrofolate. 5'-Phosphoribosylglycinamide + 5,10-Methenyltetrahydrofolate + H2O <=> 5'-Phosphoribosyl-N-formylglycinamide + Tetrahydrofolate (R04326, EC 2.1.2.2). Catalysed by phosphoribosylglycinamide formyltransferase 1: Sput200_1612.
  10-Formyltetrahydrofolate => Tetrahydrofolate. 10-Formyltetrahydrofolate + H2O <=> Formate + Tetrahydrofolate (R00944, EC 3.5.1.10). Catalysed by formyltetrahydrofolate deformylase: Sput200_1353.
  10-Formyltetrahydrofolate => Tetrahydrofolate. L-Methionyl-tRNA + 10-Formyltetrahydrofolate <=> Tetrahydrofolate + N-Formylmethionyl-tRNA (R03940, EC 2.1.2.9). Catalysed by methionyl-tRNA formyltransferase: Sput200_0023.
  10-Formyltetrahydrofolate <=> Tetrahydrofolate. 10-Formyltetrahydrofolate + 5'-Phosphoribosylglycinamide <=> Tetrahydrofolate + 5'-Phosphoribosyl-N-formylglycinamide (R04325, EC 2.1.2.2). Catalysed by phosphoribosylglycinamide formyltransferase 1: Sput200_1612.
  10-Formyltetrahydrofolate <=> Tetrahydrofolate. 10-Formyltetrahydrofolate + 1-(5'-Phosphoribosyl)-5-amino-4-imidazolecarboxamide <=> Tetrahydrofolate + 1-(5'-Phosphoribosyl)-5-formamido-4-imidazolecarboxamide (R04560, EC 2.1.2.3). Catalysed by phosphoribosylaminoimidazolecarboxamide formyltransferase / IMP cyclohydrolase: Sput200_3532.
  Folate => Tetrahydrofolate. Tetrahydrofolate + 2 NAD+ <=> Folate + 2 NADH + 2 H+ (R00937, EC 1.5.1.3). Catalysed by dihydrofolate reductase: Sput200_0983.
  Folate => Tetrahydrofolate. Tetrahydrofolate + 2 NADP+ <=> Folate + 2 NADPH + 2 H+ (R00940, EC 1.5.1.3). Catalysed by dihydrofolate reductase: Sput200_0983.
  Folate <=> Dihydrofolate. Dihydrofolate + NAD+ <=> Folate + NADH + H+ (R02235, EC 1.5.1.3). Catalysed by dihydrofolate reductase: Sput200_0983.
  Folate <=> Dihydrofolate. Dihydrofolate + NADP+ <=> Folate + NADPH + H+ (R02236, EC 1.5.1.3). Catalysed by dihydrofolate reductase: Sput200_0983.

Modules complete in this genome
  Tetrahydrofolate biosynthesis, GTP => THF (M00126)
  C1-unit interconversion, prokaryotes (M00140)
  Glycine cleavage system (M00621)
